Path2Models BMID000000142182: Caprolactam degradation
Organism: Mesorhizobium australicum (strain LMG 24608 / HAMBI 3006 / WSM2073)
3 reactions and 5 genes.
The model assigns no subsystems; reactions are grouped by the KEGG pathway of their KEGG reaction, so a group may be only a fragment of its pathway. Arrows are two-way because the pipeline did not curate directions.

- H2O + 2,3-didehydroadipoyl-CoA <-> 3-hydroxyadipyl-CoA in the intracellular. (3S)-3-hydroxyacyl-CoA hydro-lyase (EC 4.2.1.17), encoded by MESAU_RS29540 or MESAU_RS29370.
- H(+) + NADH(2-) + 3-oxoadipyl-CoA(5-) <-> 3-hydroxyadipyl-CoA + NAD(+) in the intracellular. (S)-3-hydroxyacyl-CoA:NAD+ oxidoreductase (EC 1.1.1.157, 1.1.1.35), encoded by MESAU_RS08035 or fhmpcd1 or MESAU_RS29370.
- H2O + hexano-6-lactone <-> H(+) + 6-hydroxyhexanoate in the intracellular. epsilon-Caprolactone lactonohydrolase (EC 3.1.1.-, 3.1.1.17), encoded by MESAU_RS05130.

Genes: MESAU_RS29540, MESAU_RS29370, MESAU_RS08035, fhmpcd1, MESAU_RS05130